One subsystem of AGORA2 Acinetobacter baumannii ABNIH3, a genome-scale metabolic model of Acinetobacter baumannii ABNIH3, version 2.01: 12 reactions and 23 genes.

reaction | equation | compartment | EC | gene rule | PMID
Acetyl-CoA:acetoacetyl-CoA transferase, reversible | Acetoacetyl-CoA + Acetate <=> Acetoacetate + Acetyl-CoA | cytosol | 2.8.3.8 | unknown gene and ABNIH3_RS30705 | -
acetoin dehydrogenase complex | (R)-Acetoin + CoA + NAD+ <=> Acetaldehyde + Acetyl-CoA + H+ + NADH | cytosol | 2.3.1.190 | ABNIH3_RS30870 and ABNIH3_RS30875 and ABNIH3_RS30880 and ABNIH3_RS30865 | -
Acetyl-CoA:butyrate-CoA transferase, reversible | Acetate + Butanoyl-CoA <=> Acetyl-CoA + Butyrate | cytosol | 2.8.3.8 | unknown gene and ABNIH3_RS30705 | -
acyl-CoA dehydrogenase (hexanoyl-CoA) | H+ + trans-Hex-2-enoyl-CoA + NADH <=> Hexanoyl-CoA (n-C6:0CoA) + NAD+ | cytosol | 1.3.8.1 | ABNIH3_RS35845 or ABNIH3_RS26080 or ABNIH3_RS29680 or ABNIH3_RS35570 or ABNIH3_RS38840 | -
R R butanediol dehydrogenase | R R 2 3 Butanediol + NAD+ <=> (R)-Acetoin + H+ + NADH | cytosol | 1.1.1.4 | ABNIH3_RS30855 | -
Hydroxymethylglutaryl-CoA lyase | Hydroxymethylglutaryl-CoA => Acetoacetate + Acetyl-CoA | cytosol | 4.1.3.4 | ABNIH3_RS32715 | -
malate decarboxylating oxidoreductase (decarboxylating) | D-Malate + NAD+ => CO2 + NADH + Pyruvate | cytosol | 1.1.1.83 | ABNIH3_RS24600 and ABNIH3_RS24600 | -
acetoacetyl-CoA reductase reversible | Acetoacetyl-CoA + H+ + NADPH => (S)-3-hydroxybutanoyl-CoA(4-) + NADP+ | cytosol | - | ABNIH3_RS32785 | -
(S)-3-Hydroxybutanoyl-coa[c] 3-epimerase | (S)-3-hydroxybutanoyl-CoA(4-) <=> (R)-3-hydroxybutanoyl-CoA(4-) | cytosol | 5.1.2.3 | ABNIH3_RS22245 or ABNIH3_RS37990 | -
(S,S)-Butane-2,3-diol:NAD+ oxidoreductase | (S,S)-2,3-Butanediol + NAD+ <=> (S)-Acetoin + H+ + NADH | cytosol | 1.1.1.76 | ABNIH3_RS30855 or ABNIH3_RS30860 | -
acyl-CoA dehydrogenase (butanoyl-CoA) | crotonoyl-CoA(4-) + H+ + NADH <=> Butanoyl-CoA + NAD+ | cytosol | 1.3.8.1 | (ABNIH3_RS38840 or ABNIH3_RS35570 or ABNIH3_RS26080 or ABNIH3_RS29680 or ABNIH3_RS35845) or (ABNIH3_RS32825 or ABNIH3_RS26040 or ABNIH3_RS34925 or ABNIH3_RS32770 or ABNIH3_RS29855) | -
acyl-CoA dehydrogenase (butanoyl-CoA) | Butanoyl-CoA + FAD => crotonoyl-CoA(4-) + FADH2 | cytosol | - | ABNIH3_RS32695 | -

Genes: ABNIH3_RS22245, ABNIH3_RS37990, ABNIH3_RS30705, ABNIH3_RS38840, ABNIH3_RS35570, ABNIH3_RS26080, ABNIH3_RS29680, ABNIH3_RS35845, ABNIH3_RS32825, ABNIH3_RS26040, ABNIH3_RS34925, ABNIH3_RS32770, ABNIH3_RS29855, ABNIH3_RS32695, ABNIH3_RS30870, ABNIH3_RS30875, ABNIH3_RS30880, ABNIH3_RS30865, ABNIH3_RS30855, ABNIH3_RS32715, ABNIH3_RS24600, ABNIH3_RS32785, ABNIH3_RS30860

Subsystem: Butanoate metabolism